The Consensus Genome-Scale Metabolic Model of Yeast (hongzhonglu/digital_cell_course): Glycine, serine and threonine metabolism
Organism: Saccharomyces cerevisiae S288C
21 reactions and 18 genes.

reaction | equation | compartment | EC | gene rule | PMID
aspartate kinase | ATP + L-aspartate => 4-phospho-L-aspartate + ADP | cytoplasm | 2.7.2.4 | HOM3 | 9315655
aspartate-semialdehyde dehydrogenase | 4-phospho-L-aspartate + H+ + NADPH => L-aspartate 4-semialdehyde + NADP(+) + phosphate | cytoplasm | 1.2.1.11 | HOM2 | 2570346
homoserine dehydrogenase (NADP) | H+ + L-aspartate 4-semialdehyde + NADPH => L-homoserine + NADP(+) | cytoplasm | 1.1.1.3 | HOM6 | 8500624
homoserine kinase | ATP + L-homoserine => ADP + H+ + O-phospho-L-homoserine | cytoplasm | 2.7.1.39 | THR1 | 8973190
threonine synthase | H2O + O-phospho-L-homoserine => L-threonine + phosphate | cytoplasm | 4.2.3.1 | THR4 | 8082795
L-allo-threonine dehydrogenase | L-allothreonine + NADP(+) <=> H+ + L-2-amino-3-oxobutanoate + NADPH | cytoplasm | 1.1.1.381 | ORA1 | 12535615
glycine C-acetyltransferase | coenzyme A + L-2-amino-3-oxobutanoate => acetyl-CoA + L-glycine | cytoplasm | - | - | 3086094
glycine hydroxymethyltransferase | L-serine + THF <=> 5,10-methylenetetrahydrofolate + H2O + L-glycine | cytoplasm | 2.1.2.1 | SHM2 | 8852837
L-2-amino-3-oxobutanoate decarboxylation (spontaneous) | H+ + L-2-amino-3-oxobutanoate => aminoacetone + carbon dioxide | cytoplasm | - | - | -
Aminoacetone:oxygen oxidoreductase(deaminating)(flavin-containing) | aminoacetone + H2O + oxygen => ammonium + hydrogen peroxide + methylglyoxal | cytoplasm | - | - | 3086094
L-serine dehydrogenase | L-serine + NADP(+) => H+ + L-alpha-formylglycine + NADPH | cytoplasm | 1.1.1.381 | ORA1 | 12535615
glycine hydroxymethyltransferase | L-serine + THF <=> 5,10-methylenetetrahydrofolate + H2O + L-glycine | mitochondrion | 2.1.2.1 | SHM1 | 22672422, 8852837
glycine cleavage system | L-glycine + NAD + THF => 5,10-methylenetetrahydrofolate + ammonium + carbon dioxide + NADH | mitochondrion | 1.4.4.2, 1.8.1.4, 2.1.2.10 | GCV3 and GCV1 and LPD1 and GCV2 | -
L-threonine deaminase | L-threonine => 2-oxobutanoate + ammonium | mitochondrion | 4.3.1.19 | ILV1 | 3289762
phosphoglycerate dehydrogenase | 3-phosphonato-D-glycerate(3-) + NAD => 3-phospho-hydroxypyruvate + H+ + NADH | cytoplasm | 1.1.1.399, 1.1.1.95 | SER3 or SER33 | 12525494
phosphoserine transaminase | 3-phospho-hydroxypyruvate + L-glutamate => 2-oxoglutarate + 3-phospho-serine | cytoplasm | 2.6.1.52 | SER1 | 8017107
phosphoglycerate dehydrogenase | NAD + 2-hydroxyglutarate <=> 2-oxoglutarate + H+ + NADH | cytoplasm | 1.1.1.95 | SER33 or SER3 | -
phosphoserine phosphatase (L-serine) | 3-phospho-serine + H2O => L-serine + phosphate | cytoplasm | 3.1.3.3 | SER2 | 1326413
cystathionine beta-synthase | L-homocysteine + L-serine => H2O + L-cystathionine | cytoplasm | 4.2.1.22 | CYS4 | 10766767
acid phosphatase / phosphotransferase | H2O + O-phospho-L-threonine => L-threonine + phosphate | cytoplasm | 3.1.3.- | - | -
D-O-Phosphoserine phosphohydrolase | H2O + O-phosphonatooxy-D-serine(2-) <=> phosphate + D-Serine | cytoplasm | 3.1.3.3 | - | -

Genes: HOM3, HOM2, CYS4, GCV3, GCV1, LPD1, GCV2, SHM2, SHM1, HOM6, THR1, ORA1, ILV1, SER3, SER33, SER2, SER1, THR4